Pathway: Biosynthesis of secondary metabolites - Rhodopirellula baltica (part 2 of 2)
KEGG pathway rba01110
Organism: Rhodopirellula baltica (Prokaryotes > Bacteria > Planctomycetota > Rhodopirellula)
The steps and any description are KEGG's general ones. This genome's genes are matched to them by orthology.

## Further reactions
Acetaldehyde <=> Acetate. Acetaldehyde + NAD+ + H2O <=> Acetate + NADH + H+ (R00710, EC 1.2.1.3). Catalysed by aldehyde dehydrogenase (NAD+): RB10172, RB683.
Acetate <=> Acetyl-CoA. ATP + Acetate + CoA <=> AMP + Diphosphate + Acetyl-CoA (R00235, EC 6.2.1.1). Catalysed by acetyl-CoA synthetase: acs (RB13264).
Malonyl-CoA <=> Dodecanoyl-[acyl-carrier protein]. Malonyl-CoA + Acetyl-CoA <=> Dodecanoyl-[acyl-carrier protein] (R11671). Catalysed by 3-oxoacyl-[acyl-carrier protein] reductase: RB11488, fabG (RB316), RB3657, RB4981, fabG (RB6240), RB8029, fabG (RB8871); enoyl-[acyl-carrier protein] reductase I: fabI (RB10790), fabI (RB8125); [acyl-carrier-protein] S-malonyltransferase: fabD.
L-Aspartate <=> Oxaloacetate. L-Aspartate + 2-Oxoglutarate <=> Oxaloacetate + L-Glutamate (R00355, EC 2.6.1.1). Catalysed by aspartate aminotransferase: aspC.
Pyruvate <=> Phosphoenolpyruvate. ATP + Pyruvate <=> ADP + Phosphoenolpyruvate (R00200, EC 2.7.1.40). Catalysed by pyruvate kinase: pykA (RB10277).
Pyruvate <=> Acetyl-CoA. Pyruvate + CoA + NAD+ <=> Acetyl-CoA + CO2 + NADH + H+ (R00209, EC 1.2.1.104). Catalysed by pyruvate dehydrogenase E1 component: RB3424; dihydrolipoyl dehydrogenase: lpd, dldH; pyruvate dehydrogenase E2 component (dihydrolipoyllysine-residue acetyltransferase): aceF (RB3423).
Pyruvate <=> Acetyl-CoA. 2 Reduced ferredoxin + Acetyl-CoA + CO2 + 2 H+ <=> 2 Oxidized ferredoxin + Pyruvate + CoA (R01196, EC 1.2.7.11). Catalysed by 2-oxoglutarate/2-oxoacid ferredoxin oxidoreductase subunit alpha: korA (RB6935); 2-oxoglutarate/2-oxoacid ferredoxin oxidoreductase subunit beta: korB (RB6933).
4-Coumarate <=> 4-Hydroxystyrene. 4-Coumarate <=> 4-Hydroxystyrene + CO2 (R02952, EC 4.1.1.102). Catalysed by flavin prenyltransferase: ubiX.
Sinapyl alcohol <=> Syringyl lignin (R03919, EC 1.11.1.21). Catalysed by catalase-peroxidase: perA (RB3010).
L-Tyrosine <=> 3-(4-Hydroxyphenyl)pyruvate. L-Tyrosine + 2-Oxoglutarate <=> 3-(4-Hydroxyphenyl)pyruvate + L-Glutamate (R00734, EC 2.6.1.1, 2.6.1.9). Catalysed by aspartate aminotransferase: aspC; histidinol-phosphate aminotransferase: hisC.
Coniferyl alcohol <=> Guaiacyl lignin (R02596, EC 1.11.1.21). Catalysed by catalase-peroxidase: perA.
4-Coumaryl alcohol <=> p-Hydroxyphenyl lignin (R04007, EC 1.11.1.21). Catalysed by catalase-peroxidase: perA.
Dimethylallyl diphosphate <=> tRNA containing 6-isopentenyladenosine. Dimethylallyl diphosphate + tRNA adenine <=> Diphosphate + tRNA containing 6-isopentenyladenosine (R01122, EC 2.5.1.75). Catalysed by tRNA dimethylallyltransferase: miaA (RB1507).
Dimethylallyl diphosphate <=> 1-Hydroxy-2-methyl-2-butenyl 4-diphosphate. Dimethylallyl diphosphate + 2 Oxidized ferredoxin + H2O <=> 1-Hydroxy-2-methyl-2-butenyl 4-diphosphate + 2 Reduced ferredoxin + 2 H+ (R08210, EC 1.17.7.4). Catalysed by 4-hydroxy-3-methylbut-2-en-1-yl diphosphate reductase: lytB.
Chorismate <=> 3-[(1-Carboxyvinyl)oxy]benzoate. Chorismate <=> 3-[(1-Carboxyvinyl)oxy]benzoate + H2O (R10666, EC 4.2.1.151). Catalysed by chorismate dehydratase: RB4156.
3-[(1-Carboxyvinyl)oxy]benzoate <=> 6-Amino-6-deoxyfutalosine. S-Adenosyl-L-methionine + 3-[(1-Carboxyvinyl)oxy]benzoate + H2O <=> 6-Amino-6-deoxyfutalosine + L-Methionine + HCO3- (R10667, EC 2.5.1.120). Catalysed by aminodeoxyfutalosine synthase: RB2748.
Dehypoxanthine futalosine <=> Cyclic dehypoxanthine futalosine. Dehypoxanthine futalosine + S-Adenosyl-L-methionine <=> Cyclic dehypoxanthine futalosine + 5'-Deoxyadenosine + L-Methionine (R08588, EC 1.21.98.1). Catalysed by cyclic dehypoxanthinyl futalosine synthase: RB4160.
Cyclic dehypoxanthine futalosine <=> 1,4-Dihydroxy-6-naphthoate. Cyclic dehypoxanthine futalosine <=> 1,4-Dihydroxy-6-naphthoate + Glycerone (R08589, EC 4.1.99.29). Catalysed by 5,8-dihydroxy-2-naphthoate synthase: RB11958.
Menaquinone <=> Menaquinol. Menaquinone + H+ + NADH <=> Menaquinol + NAD+ (R02964, EC 1.6.5.2). Catalysed by NAD(P)H dehydrogenase (quinone): RB5363; NAD(P)H dehydrogenase (quinone): RB11494, RB4982.
6-Amino-6-deoxyfutalosine <=> Futalosine. 6-Amino-6-deoxyfutalosine + H2O <=> Futalosine + Ammonia (R10695, EC 3.5.4.40). Catalysed by aminodeoxyfutalosine deaminase: trzA (RB8208).
Futalosine <=> Dehypoxanthine futalosine. Futalosine + H2O <=> Dehypoxanthine futalosine + Hypoxanthine (R08587, EC 3.2.2.26). Catalysed by futalosine hydrolase: RB1081.
Phylloquinol <=> Phylloquinone. Phylloquinone + NADH + H+ <=> Phylloquinol + NAD+ (R03816, EC 1.6.5.2). Catalysed by NAD(P)H dehydrogenase (quinone): RB5363; NAD(P)H dehydrogenase (quinone): RB11494, RB4982.
2-Oxoglutarate <=> Succinyl-CoA. 2 Reduced ferredoxin + Succinyl-CoA + CO2 + 2 H+ <=> 2 Oxidized ferredoxin + 2-Oxoglutarate + CoA (R01197, EC 1.2.7.11, 1.2.7.3). Catalysed by 2-oxoglutarate/2-oxoacid ferredoxin oxidoreductase subunit alpha: korA; 2-oxoglutarate/2-oxoacid ferredoxin oxidoreductase subunit beta: korB.
2-Oxoglutarate <=> Succinyl-CoA. 2-Oxoglutarate + CoA + NAD+ <=> Succinyl-CoA + CO2 + NADH + H+ (R08549, EC 1.2.1.105). Catalysed by 2-oxoglutarate dehydrogenase E1 component: kdgA (RB9078); dihydrolipoyl dehydrogenase: lpd, dldH; 2-oxoglutarate dehydrogenase E2 component (dihydrolipoamide succinyltransferase): sucB (RB9215).
L-Glutamate <=> 2-Oxoglutarate. 2 L-Glutamate + NADP+ <=> L-Glutamine + 2-Oxoglutarate + NADPH + H+ (R00114, EC 1.4.1.13). Catalysed by glutamate synthase (NADPH) large chain: gltB (RB5654); glutamate synthase (NADPH) small chain: gltD (RB5653).
L-Glutamate <=> L-Glutamyl 5-phosphate. ATP + L-Glutamate <=> ADP + L-Glutamyl 5-phosphate (R00239, EC 2.7.2.11). Catalysed by glutamate 5-kinase: proB (RB12013).
L-Glutamate <=> N-Acetyl-L-glutamate. Acetyl-CoA + L-Glutamate <=> CoA + N-Acetyl-L-glutamate (R00259, EC 2.3.1.1). Catalysed by amino-acid N-acetyltransferase: argA (RB8540); glutamate N-acetyltransferase / amino-acid N-acetyltransferase: argJ (RB3255).
N-Acetyl-L-glutamate <=> N-Acetyl-L-glutamate 5-phosphate. ATP + N-Acetyl-L-glutamate <=> ADP + N-Acetyl-L-glutamate 5-phosphate (R02649, EC 2.7.2.8). Catalysed by acetylglutamate kinase: argB (RB5983).
L-Glutamate + L-Aspartate 4-semialdehyde <=> 2-Oxoglutarate + L-2,4-Diaminobutanoate (R06977, EC 2.6.1.76). Catalysed by diaminobutyrate-2-oxoglutarate transaminase: ectB (RB7275).
Uroporphyrinogen I <=> Coproporphyrinogen I. Uroporphyrinogen I <=> Coproporphyrinogen I + 4 CO2 (R04972, EC 4.1.1.37). Catalysed by uroporphyrinogen decarboxylase: uroD.
Coproporphyrinogen III <=> Coproporphyrin III. Coproporphyrinogen III + 3 Oxygen <=> Coproporphyrin III + 3 Hydrogen peroxide (R04178, EC 1.3.3.15). Catalysed by protoporphyrinogen/coproporphyrinogen III oxidase: hemY.
Protoporphyrin <=> Magnesium protoporphyrin. ATP + Protoporphyrin + Magnesium cation + H2O <=> ADP + Orthophosphate + Magnesium protoporphyrin + 2 H+ (R03877, EC 6.6.1.1). Catalysed by magnesium chelatase subunit I: chlI (RB309).
Heme <=> Heme O. Heme + H2O + trans,trans-Farnesyl diphosphate <=> Heme O + Diphosphate (R07411, EC 2.5.1.141). Catalysed by heme o synthase: cyoE (RB11931).
Heme O <=> Heme A. Heme O + H2O + 2 Acceptor <=> Heme A + 2 Reduced acceptor (R07412, EC 1.17.99.9). Catalysed by heme a synthase: RB11934.
Heme <=> Biliverdin-IX-delta. Heme + 3 Reduced acceptor + 3 Oxygen <=> Biliverdin-IX-delta + CO + Fe2+ + 3 Acceptor + 3 H2O (R11816, EC 1.14.99.58). Catalysed by heme oxygenase (biliverdin-IX-beta and delta-forming): RB11907.
3-Phospho-D-glycerate <=> 3-Phospho-D-glyceroyl phosphate. ATP + 3-Phospho-D-glycerate <=> ADP + 3-Phospho-D-glyceroyl phosphate (R01512, EC 2.7.2.3). Catalysed by phosphoglycerate kinase: pgk (RB10500).
3-Phospho-D-glycerate <=> 3-Phosphonooxypyruvate. 3-Phospho-D-glycerate + NAD+ <=> 3-Phosphonooxypyruvate + NADH + H+ (R01513, EC 1.1.1.95). Catalysed by D-3-phosphoglycerate dehydrogenase / 2-oxoglutarate reductase: serA (RB6248).
L-Serine <=> Pyruvate. L-Serine <=> Pyruvate + Ammonia (R00220, EC 4.3.1.17, 4.3.1.19). Catalysed by L-serine dehydratase: sdaA (RB8779), RB8979; threonine dehydratase: ilvA (RB5151).
L-Serine <=> O-Phospho-L-serine. O-Phospho-L-serine + H2O <=> L-Serine + Orthophosphate (R00582, EC 3.1.3.3). Catalysed by phosphoserine phosphatase: serB (RB8037).
O-Phospho-L-serine <=> 3-Phosphonooxypyruvate. O-Phospho-L-serine + 2-Oxoglutarate <=> 3-Phosphonooxypyruvate + L-Glutamate (R04173, EC 2.6.1.52). Catalysed by phosphoserine aminotransferase: serC (RB6246).
L-Cystathionine <=> L-Cysteine. L-Cystathionine + H2O <=> L-Cysteine + Ammonia + 2-Oxobutanoate (R01001, EC 4.4.1.1). Catalysed by cystathionine gamma-lyase: metB (RB6443).
L-Homocysteine <=> L-Methionine. 5-Methyltetrahydrofolate + L-Homocysteine <=> Tetrahydrofolate + L-Methionine (R00946, EC 2.1.1.13). Catalysed by 5-methyltetrahydrofolate--homocysteine methyltransferase: metH (RB9857).
2-(2'-Methylthio)ethylmalic acid <=> 3-(2'-Methylthio)ethylmalic acid (R08620, EC 4.2.1.170). Catalysed by 3-isopropylmalate/(R)-2-methylmalate dehydratase large subunit: leuA.
2-Oxo-5-methylthiopentanoic acid <=> Homomethionine. 2-Oxo-5-methylthiopentanoic acid + L-Amino acid <=> Homomethionine + 2-Oxo acid (R08622, EC 2.6.1.-). Catalysed by branched-chain amino acid aminotransferase: ilvE.
D-Glycerate <=> 2-Phospho-D-glycerate. D-Glycerate + ATP <=> 2-Phospho-D-glycerate + ADP (R08572, EC 2.7.1.165). Catalysed by glycerate 2-kinase: RB10787.
2-Phospho-D-glycerate <=> Phosphoenolpyruvate. 2-Phospho-D-glycerate <=> Phosphoenolpyruvate + H2O (R00658, EC 4.2.1.11). Catalysed by enolase 1/2/3: eno (RB12381).
2-Phospho-D-glycerate <=> 3-Phospho-D-glycerate (R01518, EC 5.4.2.11, 5.4.2.12). Catalysed by 2,3-bisphosphoglycerate-dependent phosphoglycerate mutase: RB6467; 2,3-bisphosphoglycerate-independent phosphoglycerate mutase: pgm (RB8562); 2,3-bisphosphoglycerate-independent phosphoglycerate mutase: bcpC (RB8924).
Ammonia <=> L-Glutamine. L-Glutamine + H2O <=> L-Glutamate + Ammonia (R00256, EC 3.5.1.2, 6.3.5.5). Catalysed by carbamoyl-phosphate synthase large subunit: carB; carbamoyl-phosphate synthase small subunit: carA; phosphoribosylformylglycinamidine synthase subunit PurQ / glutaminase: pfaS (RB8613).
L-Proline <=> (S)-1-Pyrroline-5-carboxylate. L-Proline + NAD+ <=> (S)-1-Pyrroline-5-carboxylate + NADH + H+ (R01248, EC 1.5.1.2). Catalysed by pyrroline-5-carboxylate reductase: proC (RB3891).
L-Proline <=> (S)-1-Pyrroline-5-carboxylate. L-Proline + NADP+ <=> (S)-1-Pyrroline-5-carboxylate + NADPH + H+ (R01251, EC 1.5.1.2). Catalysed by pyrroline-5-carboxylate reductase: proC.
L-Proline <=> (S)-1-Pyrroline-5-carboxylate. L-Proline + Quinone <=> (S)-1-Pyrroline-5-carboxylate + Hydroquinone (R01253, EC 1.5.5.2). Catalysed by RHH-type transcriptional regulator, proline utilization regulon repressor / proline dehydrogenase / delta 1-pyrroline-5-carboxylate dehydrogenase: putA (RB8262).
ATP + Glycerol <=> ADP + sn-Glycerol 3-phosphate (R00847, EC 2.7.1.30). Catalysed by glycerol kinase: glpK (RB3762).
Links D-Glyceraldehyde and D-Glycerate. D-Glyceraldehyde + NAD+ + H2O <=> D-Glycerate + NADH + H+ (R01752, EC 1.2.1.3). Catalysed by aldehyde dehydrogenase (NAD+): RB10172, RB683.
Links Triacylglycerol and 1,2-Diacyl-sn-glycerol. Triacylglycerol + H2O <=> 1,2-Diacyl-sn-glycerol + Fatty acid (R02250, EC 3.1.1.3). Catalysed by triacylglycerol lipase: RB5993.
CDP-diacylglycerol <=> Phosphatidylserine. CDP-diacylglycerol + L-Serine <=> CMP + Phosphatidylserine (R01800, EC 2.7.8.8). Catalysed by CDP-diacylglycerol---serine O-phosphatidyltransferase: pss (RB3820).
Phosphatidylserine <=> Phosphatidylethanolamine. Phosphatidylserine <=> Phosphatidylethanolamine + CO2 (R02055, EC 4.1.1.65). Catalysed by phosphatidylserine decarboxylase: psd (RB3822), psd (RB8482).
Phosphatidate <=> CDP-diacylglycerol. CTP + Phosphatidate <=> Diphosphate + CDP-diacylglycerol (R01799, EC 2.7.7.41). Catalysed by phosphatidate cytidylyltransferase: RB11255, cdsA (RB12598), cdS (RB4583).
CDP-diacylglycerol <=> Phosphatidylcholine. CDP-diacylglycerol + Choline <=> CMP + Phosphatidylcholine (R05794, EC 2.7.8.24). Catalysed by phosphatidylcholine synthase: RB4506.
Phosphatidylethanolamine <=> Phosphatidyl-N-methylethanolamine. S-Adenosyl-L-methionine + Phosphatidylethanolamine <=> S-Adenosyl-L-homocysteine + Phosphatidyl-N-methylethanolamine (R02056, EC 2.1.1.17). Catalysed by phosphatidylethanolamine/phosphatidyl-N-methylethanolamine N-methyltransferase: RB2897.
Phosphatidyl-N-methylethanolamine <=> Phosphatidyl-N-dimethylethanolamine. S-Adenosyl-L-methionine + Phosphatidyl-N-methylethanolamine <=> S-Adenosyl-L-homocysteine + Phosphatidyl-N-dimethylethanolamine (R03424, EC 2.1.1.71). Catalysed by phosphatidylethanolamine/phosphatidyl-N-methylethanolamine N-methyltransferase: RB2897.
Phosphatidyl-N-dimethylethanolamine <=> Phosphatidylcholine. S-Adenosyl-L-methionine + Phosphatidyl-N-dimethylethanolamine <=> S-Adenosyl-L-homocysteine + Phosphatidylcholine (R01320, EC 2.1.1.71). Catalysed by phosphatidylethanolamine/phosphatidyl-N-methylethanolamine N-methyltransferase: RB2897.
ADP <=> ATP. ATP + NDP <=> ADP + Nucleoside triphosphate (R00331, EC 2.7.4.6). Catalysed by nucleoside-diphosphate kinase: ndk (RB11832).
L-Glutamate 5-semialdehyde <=> L-Glutamyl 5-phosphate. L-Glutamate 5-semialdehyde + Orthophosphate + NADP+ <=> L-Glutamyl 5-phosphate + NADPH + H+ (R03313, EC 1.2.1.41). Catalysed by glutamate-5-semialdehyde dehydrogenase: proA (RB7359).
N-Acetyl-L-glutamate 5-semialdehyde <=> N-Acetyl-L-glutamate 5-phosphate. N-Acetyl-L-glutamate 5-semialdehyde + Orthophosphate + NADP+ <=> N-Acetyl-L-glutamate 5-phosphate + NADPH + H+ (R03443, EC 1.2.1.38). Catalysed by N-acetyl-gamma-glutamyl-phosphate reductase: argC (RB2552).
L-Ornithine <=> Putrescine. L-Ornithine <=> Putrescine + CO2 (R00670, EC 4.1.1.17). Catalysed by ornithine decarboxylase: odc (RB8469).
S-Adenosylmethioninamine + Putrescine <=> Spermidine. S-Adenosylmethioninamine + Putrescine <=> 5'-Methylthioadenosine + Spermidine (R01920, EC 2.5.1.16). Catalysed by spermidine synthase: speE (RB2115).
sn-Glycerol 3-phosphate <=> Glycerone phosphate. sn-Glycerol 3-phosphate + FAD <=> Glycerone phosphate + FADH2 (R00848, EC 1.1.5.3). Catalysed by glycerol-3-phosphate dehydrogenase: glpA (RB3763).
D-Ribulose 5-phosphate <=> D-Xylulose 5-phosphate (R01529, EC 5.1.3.1). Catalysed by ribulose-phosphate 3-epimerase: rpe (RB1561).
2-Polyprenyl-6-methoxy-1,4-benzoquinone <=> 2-Polyprenyl-3-methyl-6-methoxy-1,4-benzoquinone. 2-Polyprenyl-6-methoxy-1,4-benzoquinone + S-Adenosyl-L-methionine <=> 2-Polyprenyl-3-methyl-6-methoxy-1,4-benzoquinone + S-Adenosyl-L-homocysteine (R08774). Catalysed by demethylmenaquinone methyltransferase / 2-methoxy-6-polyprenyl-1,4-benzoquinol methylase: ubiE.
D-Fructose 6-phosphate <=> D-Fructose 1,6-bisphosphate. ATP + D-Fructose 6-phosphate <=> ADP + D-Fructose 1,6-bisphosphate (R00756, EC 2.7.1.11). Catalysed by ATP-dependent phosphofructokinase / diphosphate-dependent phosphofructokinase: pfkA (RB7572).
D-Fructose 1,6-bisphosphate <=> Glycerone phosphate + D-Glyceraldehyde 3-phosphate (R01068, EC 4.1.2.13). Catalysed by fructose-bisphosphate aldolase, class II: fba (RB6690); fructose-bisphosphate aldolase, class I: fbaB (RB4737).
D-Glyceraldehyde 3-phosphate <=> Glycerone phosphate (R01015, EC 5.3.1.1). Catalysed by triosephosphate isomerase (TIM): tpiA (RB7095).
D-Glyceraldehyde 3-phosphate <=> 3-Phospho-D-glyceroyl phosphate. D-Glyceraldehyde 3-phosphate + Orthophosphate + NAD+ <=> 3-Phospho-D-glyceroyl phosphate + NADH + H+ (R01061, EC 1.2.1.12). Catalysed by glyceraldehyde 3-phosphate dehydrogenase (phosphorylating): RB2627.
D-Glyceraldehyde 3-phosphate + D-Fructose 6-phosphate <=> D-Erythrose 4-phosphate + D-Xylulose 5-phosphate. D-Fructose 6-phosphate + D-Glyceraldehyde 3-phosphate <=> D-Erythrose 4-phosphate + D-Xylulose 5-phosphate (R01067, EC 2.2.1.1). Catalysed by transketolase: tkt (RB12921).
D-Glyceraldehyde 3-phosphate + Sedoheptulose 7-phosphate <=> D-Xylulose 5-phosphate + D-Ribose 5-phosphate. Sedoheptulose 7-phosphate + D-Glyceraldehyde 3-phosphate <=> D-Ribose 5-phosphate + D-Xylulose 5-phosphate (R01641, EC 2.2.1.1). Catalysed by transketolase: tkt.
D-Ribose 5-phosphate <=> 5-Phospho-alpha-D-ribose 1-diphosphate. ATP + D-Ribose 5-phosphate <=> AMP + 5-Phospho-alpha-D-ribose 1-diphosphate (R01049, EC 2.7.6.1). Catalysed by ribose-phosphate pyrophosphokinase: prsA (RB6844).
D-Ribose 5-phosphate <=> D-Ribulose 5-phosphate (R01056, EC 5.3.1.6). Catalysed by ribose 5-phosphate isomerase B: rpiB (RB10817), rpiB (RB5998).
D-Glyceraldehyde 3-phosphate + Sedoheptulose 7-phosphate <=> D-Erythrose 4-phosphate + D-Fructose 6-phosphate. Sedoheptulose 7-phosphate + D-Glyceraldehyde 3-phosphate <=> D-Erythrose 4-phosphate + D-Fructose 6-phosphate (R08575, EC 2.2.1.2). Catalysed by transaldolase: RB3193.
D-Fructose 6-phosphate <=> D-Fructose 1,6-bisphosphate. Diphosphate + D-Fructose 6-phosphate <=> Orthophosphate + D-Fructose 1,6-bisphosphate (R00764, EC 2.7.1.90). Catalysed by diphosphate-dependent phosphofructokinase: pfk (RB10591); ATP-dependent phosphofructokinase / diphosphate-dependent phosphofructokinase: pfkA.
2-Oxoadipate <=> Glutaryl-CoA. 2-Oxoadipate + CoA + NAD+ <=> Glutaryl-CoA + CO2 + NADH + H+ (R01933, EC 1.2.1.-). Catalysed by dihydrolipoyl dehydrogenase: lpd, dldH; 2-oxoglutarate dehydrogenase E2 component (dihydrolipoamide succinyltransferase): sucB.
Indole <=> L-Tryptophan. L-Serine + Indole <=> L-Tryptophan + H2O (R00674, EC 4.2.1.20). Catalysed by tryptophan synthase alpha chain: trpA; tryptophan synthase beta chain: trpB.
S-Adenosyl-L-methionine <=> S-Adenosylmethioninamine. S-Adenosyl-L-methionine + H+ <=> S-Adenosylmethioninamine + CO2 (R00178, EC 4.1.1.50). Catalysed by S-adenosylmethionine decarboxylase: speD (RB3217).
L-Arginine <=> Agmatine. L-Arginine <=> Agmatine + CO2 (R00566, EC 4.1.1.19). Catalysed by arginine decarboxylase: speA (RB3708).
Agmatine <=> N-Carbamoylputrescine. Agmatine + H2O <=> N-Carbamoylputrescine + Ammonia (R01416, EC 3.5.3.12). Catalysed by agmatine deiminase: RB8574.
Isocitrate <=> Oxalosuccinate. Isocitrate + NADP+ <=> Oxalosuccinate + NADPH + H+ (R01899, EC 1.1.1.42). Catalysed by isocitrate dehydrogenase: icd (RB1593).
Oxalosuccinate <=> 2-Oxoglutarate. Oxalosuccinate <=> 2-Oxoglutarate + CO2 (R00268, EC 1.1.1.42). Catalysed by isocitrate dehydrogenase: icd.
(S)-Malate <=> Fumarate. (S)-Malate <=> Fumarate + H2O (R01082, EC 4.2.1.2). Catalysed by fumarate hydratase, class II: fumC (RB7623).
D-Glucose 1-phosphate <=> alpha-D-Glucose 6-phosphate (R00959, EC 5.4.2.2). Catalysed by phosphoglucomutase: pmm (RB6061).
alpha-D-Glucose 6-phosphate <=> beta-D-Glucose 6-phosphate (R02739, EC 5.3.1.9). Catalysed by glucose-6-phosphate isomerase: pgi (RB399).
beta-D-Glucose 6-phosphate <=> D-Glucono-1,5-lactone 6-phosphate. beta-D-Glucose 6-phosphate + NADP+ <=> D-Glucono-1,5-lactone 6-phosphate + NADPH + H+ (R02736, EC 1.1.1.363, 1.1.1.49). Catalysed by glucose-6-phosphate 1-dehydrogenase: g6pD (RB2735).
D-Glucono-1,5-lactone 6-phosphate <=> 6-Phospho-D-gluconate. D-Glucono-1,5-lactone 6-phosphate + H2O <=> 6-Phospho-D-gluconate (R02035, EC 3.1.1.31). Catalysed by 6-phosphogluconolactonase: pgl (RB9089); 6-phosphogluconolactonase: ybhE (RB8031).
6-Phospho-D-gluconate <=> D-Ribulose 5-phosphate. 6-Phospho-D-gluconate + NADP+ <=> D-Ribulose 5-phosphate + CO2 + NADPH + H+ (R01528, EC 1.1.1.44). Catalysed by 6-phosphogluconate dehydrogenase: 6pgD (RB2817).
6-Phospho-D-gluconate <=> D-Ribulose 5-phosphate. 6-Phospho-D-gluconate + NAD+ <=> D-Ribulose 5-phosphate + CO2 + NADH + H+ (R10221, EC 1.1.1.343). Catalysed by 6-phosphogluconate dehydrogenase: 6pgD.
beta-D-Glucose 6-phosphate <=> D-Glucono-1,5-lactone 6-phosphate. beta-D-Glucose 6-phosphate + NAD+ <=> D-Glucono-1,5-lactone 6-phosphate + NADH + H+ (R10907, EC 1.1.1.363). Catalysed by glucose-6-phosphate 1-dehydrogenase: g6pD.
alpha-D-Glucose 6-phosphate <=> beta-D-Fructose 6-phosphate (R02740, EC 5.3.1.9). Catalysed by glucose-6-phosphate isomerase: pgi.
alpha-D-Glucose 6-phosphate <=> D-Fructose 6-phosphate (R13199, EC 5.3.1.9). Catalysed by glucose-6-phosphate isomerase: pgi.
D-Glucose 1-phosphate <=> D-Glucose 6-phosphate (R08639, EC 5.4.2.2). Catalysed by phosphoglucomutase: pmm.
D-Glucose 6-phosphate <=> D-Glucose. ATP + D-Glucose <=> ADP + D-Glucose 6-phosphate (R00299, EC 2.7.1.2). Catalysed by glucokinase: RB1321, glcK (RB1629), glcK (RB3555).
D-Glucono-1,5-lactone <=> D-Gluconic acid. D-Glucono-1,5-lactone + H2O <=> D-Gluconic acid (R01519, EC 3.1.1.17). Catalysed by gluconolactonase: RB1022, gnl (RB12740), RB3234, gnl (RB5577).
D-Glucose <=> D-Glucono-1,5-lactone. D-Glucose + Ubiquinone <=> D-Glucono-1,5-lactone + Ubiquinol (R06620, EC 1.1.5.2). Catalysed by quinoprotein glucose dehydrogenase: RB10127, gdhP (RB1988).
D-Glucose 6-phosphate <=> D-Fructose 6-phosphate (R00771, EC 5.3.1.9). Catalysed by glucose-6-phosphate isomerase: pgi.
1D-myo-Inositol 3-phosphate <=> myo-Inositol. 1D-myo-Inositol 3-phosphate + H2O <=> myo-Inositol + Orthophosphate (R01187, EC 3.1.3.25). Catalysed by myo-inositol-1(or 4)-monophosphatase: suhB (RB422), suhB (RB5696).
Starch <=> D-Glucose 1-phosphate. Starch + Orthophosphate <=> Amylose + D-Glucose 1-phosphate (R02111, EC 2.4.1.1). Catalysed by glycogen phosphorylase: glgP (RB8383); 4-alpha-glucanotransferase: malQ (RB4161); 4-alpha-glucanotransferase: RB2160.
L-Homoserine <=> O-Succinyl-L-homoserine. Succinyl-CoA + L-Homoserine <=> CoA + O-Succinyl-L-homoserine (R01777, EC 2.3.1.46). Catalysed by homoserine O-acetyltransferase/O-succinyltransferase: metX (RB8222).
O-Succinyl-L-homoserine <=> Succinate + L-Cystathionine. O-Succinyl-L-homoserine + L-Cysteine <=> L-Cystathionine + Succinate (R03260, EC 2.5.1.48). Catalysed by cystathionine gamma-synthase: metB (RB6442).
Succinate <=> Succinyl-CoA. ATP + Succinate + CoA <=> ADP + Orthophosphate + Succinyl-CoA (R00405, EC 6.2.1.5). Catalysed by succinyl-CoA synthetase alpha subunit: sucD (RB10619); succinyl-CoA synthetase beta subunit: sucC (RB10617).
Succinate <=> Fumarate. Quinone + Succinate <=> Hydroquinone + Fumarate (R02164, EC 1.3.5.1). Catalysed by succinate dehydrogenase flavoprotein subunit: sdhA (RB10554); succinate dehydrogenase iron-sulfur subunit: sdhB (RB10555); succinate dehydrogenase cytochrome b subunit: sdhC (RB10553).
L-Threonine <=> Glycine. L-Threonine <=> Glycine + Acetaldehyde (R00751, EC 4.1.2.48). Catalysed by threonine aldolase: gly1 (RB10307).
L-Threonine <=> 2-Oxobutanoate. L-Threonine <=> 2-Oxobutanoate + Ammonia (R00996, EC 4.3.1.19). Catalysed by threonine dehydratase: ilvA.
Fe-coproporphyrin III <=> Coproporphyrin III. Fe-coproporphyrin III + 2 H+ <=> Coproporphyrin III + Fe2+ (R11329, EC 4.99.1.9). Catalysed by protoporphyrin/coproporphyrin ferrochelatase: hemH.
Aminofructose 6-phosphate <=> Iminoerythrose 4-phosphate. Aminofructose 6-phosphate + D-Ribose 5-phosphate <=> Iminoerythrose 4-phosphate + Sedoheptulose 7-phosphate (R06590, EC 2.2.1.1). Catalysed by transketolase: tkt.
4,4'-Diaponeurosporene <=> 4,4'-Diaponeurosporenic acid. 4,4'-Diaponeurosporene + 3 Reduced acceptor + 3 Oxygen <=> 4,4'-Diaponeurosporenic acid + 3 Acceptor + 4 H2O (R07654). Catalysed by diapolycopene oxygenase: RB11943.
4,4'-Diapolycopene <=> 4,4'-Diapolycopenedial. 4,4'-Diapolycopene + 4 Reduced acceptor + 4 Oxygen <=> 4,4'-Diapolycopenedial + 4 Acceptor + 6 H2O (R09671, EC 1.14.99.44). Catalysed by diapolycopene oxygenase: RB11943.
AMP <=> ADP. ATP + AMP <=> 2 ADP (R00127, EC 2.7.4.3). Catalysed by adenylate kinase: adk (RB7867).
IMP <=> 1-(5'-Phosphoribosyl)-5-formamido-4-imidazolecarboxamide. IMP + H2O <=> 1-(5'-Phosphoribosyl)-5-formamido-4-imidazolecarboxamide (R01127, EC 3.5.4.10). Catalysed by phosphoribosylaminoimidazolecarboxamide formyltransferase / IMP cyclohydrolase: purH (RB10113).
IMP <=> Xanthosine 5'-phosphate. IMP + NAD+ + H2O <=> Xanthosine 5'-phosphate + NADH + H+ (R01130, EC 1.1.1.205). Catalysed by IMP dehydrogenase: guaB (RB11822).
Xanthosine 5'-phosphate <=> Xanthine. Xanthosine 5'-phosphate + Diphosphate <=> Xanthine + 5-Phospho-alpha-D-ribose 1-diphosphate (R02142, EC 2.4.2.8). Catalysed by hypoxanthine phosphoribosyltransferase: hpt (RB6524).
Xanthosine 5'-phosphate <=> Xanthosine. Xanthosine 5'-phosphate + H2O <=> Xanthosine + Orthophosphate (R02719, EC 3.1.3.5). Catalysed by 5'-nucleotidase: nagD (RB9200); 5'/3'-nucleotidase: surE (RB10258), surE (RB9952).
Xanthosine <=> Xanthine. Xanthosine + Orthophosphate <=> Xanthine + alpha-D-Ribose 1-phosphate (R02297, EC 2.4.2.1). Catalysed by purine-nucleoside phosphorylase: pnp (RB5437), punA (RB6588); purine/pyrimidine-nucleoside phosphorylase: RB4629.
L-Asparagine <=> L-Aspartate. L-Asparagine + H2O <=> L-Aspartate + Ammonia (R00485, EC 3.5.1.1). Catalysed by L-asparaginase / beta-aspartyl-peptidase: ansA (RB7985).
Sulfate <=> Adenylyl sulfate. ATP + Sulfate <=> Diphosphate + Adenylyl sulfate (R00529, EC 2.7.7.4). Catalysed by bifunctional enzyme CysN/CysC: cysN (RB7941); sulfate adenylyltransferase subunit 2: cysD (RB7943).
L-Asparagine <=> L-Aspartate. ATP + L-Aspartate + L-Glutamine + H2O <=> AMP + Diphosphate + L-Asparagine + L-Glutamate (R00578, EC 6.3.5.4). Catalysed by asparagine synthase (glutamine-hydrolysing): RB12191, asnB (RB13303), asnB (RB4577).
N-Acetylornithine <=> L-Ornithine. N-Acetylornithine + H2O <=> Acetate + L-Ornithine (R00669, EC 3.5.1.16). Catalysed by acetylornithine deacetylase: argE (RB9116).
(S)-Lactate <=> Pyruvate. (S)-Lactate + NAD+ <=> Pyruvate + NADH + H+ (R00703, EC 1.1.1.27). Catalysed by L-lactate dehydrogenase: ldh (RB2566), ldh (RB856).
Ethanol <=> Acetaldehyde. Ethanol + NADP+ <=> Acetaldehyde + NADPH + H+ (R00746, EC 1.1.1.2). Catalysed by alcohol/geraniol dehydrogenase (NADP+): yjgB (RB11151).
5-Phosphoribosylamine <=> 5-Phospho-alpha-D-ribose 1-diphosphate. 5-Phosphoribosylamine + Diphosphate + L-Glutamate <=> L-Glutamine + 5-Phospho-alpha-D-ribose 1-diphosphate + H2O (R01072, EC 2.4.2.14). Catalysed by amidophosphoribosyltransferase: RB5050.
L-Leucine <=> 4-Methyl-2-oxopentanoate. L-Leucine + 2-Oxoglutarate <=> 4-Methyl-2-oxopentanoate + L-Glutamate (R01090, EC 2.6.1.42). Catalysed by branched-chain amino acid aminotransferase: ilvE.
alpha-D-Glucose <=> beta-D-Glucose (R01602, EC 5.1.3.3). Catalysed by aldose 1-epimerase: galM (RB1220), galM (RB6537).
beta-D-Glucose <=> beta-D-Glucose 6-phosphate. ATP + beta-D-Glucose <=> ADP + beta-D-Glucose 6-phosphate (R01600, EC 2.7.1.2). Catalysed by glucokinase: RB1321, glcK.
Apo-[acyl-carrier protein] <=> Acyl-carrier protein. CoA + Apo-[acyl-carrier protein] <=> Adenosine 3',5'-bisphosphate + Acyl-carrier protein (R01625, EC 2.7.8.7). Catalysed by holo-[acyl-carrier protein] synthase: acpS (RB6435).
alpha-D-Glucose <=> alpha-D-Glucose 6-phosphate. ATP + alpha-D-Glucose <=> ADP + alpha-D-Glucose 6-phosphate (R01786, EC 2.7.1.2). Catalysed by glucokinase: RB1321, glcK.
(S)-3-Hydroxybutanoyl-CoA <=> Acetoacetyl-CoA. (S)-3-Hydroxybutanoyl-CoA + NAD+ <=> Acetoacetyl-CoA + NADH + H+ (R01975, EC 1.1.1.35). Catalysed by 3-hydroxyacyl-CoA dehydrogenase / enoyl-CoA hydratase / 3-hydroxybutyryl-CoA epimerase / enoyl-CoA isomerase: faoA (RB1092).
N-Acetylornithine <=> N-Acetyl-L-glutamate 5-semialdehyde. N-Acetylornithine + 2-Oxoglutarate <=> N-Acetyl-L-glutamate 5-semialdehyde + L-Glutamate (R02283, EC 2.6.1.11). Catalysed by acetylornithine/N-succinyldiaminopimelate aminotransferase: RB5984.
(S)-3-Hydroxybutanoyl-CoA <=> Crotonoyl-CoA. (S)-3-Hydroxybutanoyl-CoA <=> Crotonoyl-CoA + H2O (R03026, EC 4.2.1.17). Catalysed by 3-hydroxyacyl-CoA dehydrogenase / enoyl-CoA hydratase / 3-hydroxybutyryl-CoA epimerase / enoyl-CoA isomerase: faoA.
5-Phosphoribosylamine <=> 5'-Phosphoribosylglycinamide. ATP + 5-Phosphoribosylamine + Glycine <=> ADP + Orthophosphate + 5'-Phosphoribosylglycinamide (R04144, EC 6.3.4.13). Catalysed by phosphoribosylamine---glycine ligase: purD (RB6616).
5'-Phosphoribosylglycinamide <=> 5'-Phosphoribosyl-N-formylglycinamide. 10-Formyltetrahydrofolate + 5'-Phosphoribosylglycinamide <=> Tetrahydrofolate + 5'-Phosphoribosyl-N-formylglycinamide (R04325, EC 2.1.2.2). Catalysed by phosphoribosylglycinamide formyltransferase 1: pur3 (RB7260).
5'-Phosphoribosyl-N-formylglycinamide <=> 2-(Formamido)-N1-(5'-phosphoribosyl)acetamidine. ATP + 5'-Phosphoribosyl-N-formylglycinamide + L-Glutamine + H2O <=> ADP + Orthophosphate + 2-(Formamido)-N1-(5'-phosphoribosyl)acetamidine + L-Glutamate (R04463, EC 6.3.5.3). Catalysed by phosphoribosylformylglycinamidine synthase subunit PurQ / glutaminase: pfaS; phosphoribosylformylglycinamidine synthase subunit PurSL: purL (RB5395).
2-(Formamido)-N1-(5'-phosphoribosyl)acetamidine <=> Aminoimidazole ribotide. ATP + 2-(Formamido)-N1-(5'-phosphoribosyl)acetamidine <=> ADP + Orthophosphate + Aminoimidazole ribotide (R04208, EC 6.3.3.1). Catalysed by phosphoribosylformylglycinamidine cyclo-ligase: purM (RB12745).
Aminoimidazole ribotide <=> 5-Carboxyamino-1-(5-phospho-D-ribosyl)imidazole. ATP + Aminoimidazole ribotide + HCO3- <=> ADP + Orthophosphate + 5-Carboxyamino-1-(5-phospho-D-ribosyl)imidazole (R07404, EC 6.3.4.18). Catalysed by 5-(carboxyamino)imidazole ribonucleotide synthase: purK (RB6133).
5-Carboxyamino-1-(5-phospho-D-ribosyl)imidazole <=> 1-(5-Phospho-D-ribosyl)-5-amino-4-imidazolecarboxylate (R07405, EC 5.4.99.18). Catalysed by 5-(carboxyamino)imidazole ribonucleotide mutase: purE (RB6135).
1-(5-Phospho-D-ribosyl)-5-amino-4-imidazolecarboxylate <=> 1-(5'-Phosphoribosyl)-5-amino-4-(N-succinocarboxamide)-imidazole. ATP + 1-(5-Phospho-D-ribosyl)-5-amino-4-imidazolecarboxylate + L-Aspartate <=> ADP + Orthophosphate + 1-(5'-Phosphoribosyl)-5-amino-4-(N-succinocarboxamide)-imidazole (R04591, EC 6.3.2.6). Catalysed by phosphoribosylaminoimidazole-succinocarboxamide synthase: RB12194.
1-(5'-Phosphoribosyl)-5-amino-4-(N-succinocarboxamide)-imidazole <=> 1-(5'-Phosphoribosyl)-5-amino-4-imidazolecarboxamide. 1-(5'-Phosphoribosyl)-5-amino-4-(N-succinocarboxamide)-imidazole <=> Fumarate + 1-(5'-Phosphoribosyl)-5-amino-4-imidazolecarboxamide (R04559, EC 4.3.2.2). Catalysed by adenylosuccinate lyase: purB (RB8343).
1-(5'-Phosphoribosyl)-5-amino-4-imidazolecarboxamide <=> 1-(5'-Phosphoribosyl)-5-formamido-4-imidazolecarboxamide. 10-Formyltetrahydrofolate + 1-(5'-Phosphoribosyl)-5-amino-4-imidazolecarboxamide <=> Tetrahydrofolate + 1-(5'-Phosphoribosyl)-5-formamido-4-imidazolecarboxamide (R04560, EC 2.1.2.3). Catalysed by phosphoribosylaminoimidazolecarboxamide formyltransferase / IMP cyclohydrolase: purH.
(2S,3S)-3-Hydroxy-2-methylbutanoyl-CoA <=> 2-Methylacetoacetyl-CoA. (2S,3S)-3-Hydroxy-2-methylbutanoyl-CoA + NAD+ <=> 2-Methylacetoacetyl-CoA + NADH + H+ (R04203, EC 1.1.1.35). Catalysed by 3-hydroxyacyl-CoA dehydrogenase / enoyl-CoA hydratase / 3-hydroxybutyryl-CoA epimerase / enoyl-CoA isomerase: faoA.
(2S,3S)-3-Hydroxy-2-methylbutanoyl-CoA <=> 2-Methylbut-2-enoyl-CoA. (2S,3S)-3-Hydroxy-2-methylbutanoyl-CoA <=> 2-Methylbut-2-enoyl-CoA + H2O (R04204, EC 4.2.1.17). Catalysed by 3-hydroxyacyl-CoA dehydrogenase / enoyl-CoA hydratase / 3-hydroxybutyryl-CoA epimerase / enoyl-CoA isomerase: faoA.
2-Octaprenyl-6-methoxy-1,4-benzoquinone <=> 2-Octaprenyl-3-methyl-6-methoxy-1,4-benzoquinone. 2-Octaprenyl-6-methoxy-1,4-benzoquinone + S-Adenosyl-L-methionine <=> 2-Octaprenyl-3-methyl-6-methoxy-1,4-benzoquinone + S-Adenosyl-L-homocysteine (R04990). Catalysed by demethylmenaquinone methyltransferase / 2-methoxy-6-polyprenyl-1,4-benzoquinol methylase: ubiE.
Ethanol <=> Acetaldehyde. Ethanol + 2 Ferricytochrome c <=> 2 Ferrocytochrome c + Acetaldehyde + 2 H+ (R05198, EC 1.1.2.8). Catalysed by alcohol dehydrogenase (cytochrome c): RB12303.
Diplopterol <=> Squalene. Squalene + H2O <=> Diplopterol (R07323, EC 4.2.1.129). Catalysed by squalene-hopene/tetraprenyl-beta-curcumene cyclase: RB2901, RB2998, shc (RB5934).
UDP-glucose <=> D-Glucose 1-phosphate. UTP + D-Glucose 1-phosphate <=> Diphosphate + UDP-glucose (R00289, EC 2.7.7.9). Catalysed by UTP--glucose-1-phosphate uridylyltransferase: hasC (RB9094).
D-Fructose <=> D-Fructose 6-phosphate. ATP + D-Fructose <=> ADP + D-Fructose 6-phosphate (R00760, EC 2.7.1.4). Catalysed by fructokinase: scrK (RB5198).
UDP-glucose <=> Sucrose 6'-phosphate. UDP-glucose + D-Fructose 6-phosphate <=> UDP + Sucrose 6'-phosphate (R00766, EC 2.4.1.14). Catalysed by sucrose-phosphate synthase: sps (RB5197).
Sucrose <=> D-Fructose. Sucrose + H2O <=> D-Fructose + D-Glucose (R00801, EC 3.2.1.20, 3.2.1.26). Catalysed by alpha-glucosidase: RB10507, RB2986; beta-fructofuranosidase: RB5832.
Prephytoene diphosphate <=> all-trans-Phytoene + Diphosphate (R07270, EC 2.5.1.32). Catalysed by 15-cis-phytoene synthase: crtB.
Enzyme N6-(dihydrolipoyl)lysine + NAD+ <=> Enzyme N6-(lipoyl)lysine + NADH + H+ (R07618, EC 1.8.1.4). Catalysed by dihydrolipoyl dehydrogenase: lpd, dldH.

## Other genes on the map
ppdK (RB1998): pyruvate,phosphate dikinase [K01006; EC 2.7.9.1]
RB5695: beta-alanine synthetase [K12251; EC 3.5.1.53]
RB11088: similar to ASPIC [K21162]

## Modules complete in this genome
Valine/isoleucine biosynthesis, pyruvate => valine / 2-oxobutanoate => isoleucine (M00019)
Cysteine biosynthesis, serine => cysteine (M00021)
Shikimate pathway, phosphoenolpyruvate + erythrose-4P => chorismate (M00022)
Tryptophan biosynthesis, chorismate => tryptophan (M00023)
Histidine biosynthesis, PRPP => histidine (M00026)
Pantothenate biosynthesis, valine/L-aspartate => pantothenate (M00119)
Lycopene biosynthesis, geranylgeranyl-PP => lycopene (M00097)
Leucine biosynthesis, 2-oxoisovalerate => 2-oxoisocaproate (M00432)

## Related pathways
Glycolysis / Gluconeogenesis; Citrate cycle (TCA cycle); Pentose phosphate pathway; Ascorbate and aldarate metabolism; Mycolic acid biosynthesis; Ubiquinone and other terpenoid-quinone biosynthesis; Arginine biosynthesis; Purine metabolism; Alanine, aspartate and glutamate metabolism; Glycine, serine and threonine metabolism; Monobactam biosynthesis; Cysteine and methionine metabolism; Valine, leucine and isoleucine degradation; Valine, leucine and isoleucine biosynthesis; Lysine biosynthesis; Carbapenem biosynthesis; Histidine metabolism; Tryptophan metabolism; Phenylalanine, tyrosine and tryptophan biosynthesis; Novobiocin biosynthesis; Cyanoamino acid metabolism; Starch and sucrose metabolism; Streptomycin biosynthesis; Polyketide sugar unit biosynthesis; Glycerophospholipid metabolism; Glyoxylate and dicarboxylate metabolism; Butanoate metabolism; Riboflavin metabolism; Pantothenate and CoA biosynthesis; Porphyrin metabolism; Terpenoid backbone biosynthesis; Carotenoid biosynthesis; Sesquiterpenoid and triterpenoid biosynthesis; Biosynthesis of various antibiotics; Biosynthesis of various plant secondary metabolites
